alpha-Linolenic acid metabolism in Ligilactobacillus salivarius
Subsystem of Lactobacillus salivarius strain 609_LSAL (Tjmoutinho/Lactobacillus), a genome-scale metabolic model of Ligilactobacillus salivarius. It holds 3 reactions and 1 gene.
The model file names no subsystems; reactions are grouped by the subsystem or pathway that their identifiers have in BiGG, VMH, KEGG or MetaCyc, so a group may be only a fragment of its pathway.

1. rxn07680 (rxn07680_c), EC 1.1.1.211, 1.1.1.35
   NAD + 3-Hydroxy-OPC8-CoA <-> NADH + H+ + 3-Oxo-OPC8-CoA  (cytosol)
   Genes: 1624_._26_._peg_._1122

2. rxn07688 (rxn07688_c), EC 1.1.1.211, 1.1.1.35
   NAD + 3-Hydroxy-OPC4-CoA <-> NADH + H+ + 3-Oxo-OPC4-CoA  (cytosol)
   Genes: 1624_._26_._peg_._1122

3. rxn07684 (rxn07684_c), EC 1.1.1.211, 1.1.1.35
   NAD + 3-Hydroxy-OPC6-CoA <-> NADH + H+ + 3-Oxo-OPC6-CoA  (cytosol)
   Genes: 1624_._26_._peg_._1122